Exchange/demand reaction in Enterococcus faecalis V583
Subsystem of AGORA 1.03 Enterococcus faecalis V583, a genome-scale metabolic model of Enterococcus faecalis V583. It holds 167 reactions and 127 genes.

reaction | equation | compartment | EC | gene rule | PMID
DM_atp_c_: Demand for ATP, Cytosolic | ATP + H2O => ADP + H+ + phosphate | cytosol | - | - | -
dreplication: DNA replication | => DNA replication | cytosol | - | 6666666.59017.peg.6 and (6666666.59017.peg.5 or 6666666.59017.peg.809) and 6666666.59017.peg.1465 and (6666666.59017.peg.2043 or 6666666.59017.peg.1228 or 6666666.59017.peg.849) and 6666666.59017.peg.2342 and 6666666.59017.peg.1004 and 6666666.59017.peg.2952 and (6666666.59017.peg.490 or 6666666.59017.peg.3304 or 6666666.59017.peg.8 or 6666666.59017.peg.3188 or 6666666.59017.peg.478 or 6666666.59017.peg.3202) and 6666666.59017.peg.1481 and 6666666.59017.peg.2633 and 6666666.59017.peg.1480 and 6666666.59017.peg.1555 and 6666666.59017.peg.1586 and 6666666.59017.peg.1 and 6666666.59017.peg.2652 and 6666666.59017.peg.696 and 6666666.59017.peg.2 and 6666666.59017.peg.2980 and 6666666.59017.peg.1492 and 6666666.59017.peg.697 and 6666666.59017.peg.1554 | -
pbiosynthesis: Protein biosynthesis | => Protein biosynthesis | cytosol | - | 6666666.59017.peg.254 and 6666666.59017.peg.211 and 6666666.59017.peg.212 and 6666666.59017.peg.207 and 6666666.59017.peg.197 and 6666666.59017.peg.9 and 6666666.59017.peg.43 and 6666666.59017.peg.209 and 6666666.59017.peg.199 and 6666666.59017.peg.198 and 6666666.59017.peg.1125 and 6666666.59017.peg.2274 and 6666666.59017.peg.2726 and (6666666.59017.peg.2143 or 6666666.59017.peg.2557) and 6666666.59017.peg.1072 and 6666666.59017.peg.930 and 6666666.59017.peg.188 and 6666666.59017.peg.203 and 6666666.59017.peg.771 and 6666666.59017.peg.2298 and 6666666.59017.peg.2313 and 6666666.59017.peg.220 and 6666666.59017.peg.1071 and 6666666.59017.peg.700 and (6666666.59017.peg.610 or 6666666.59017.peg.1672) and 6666666.59017.peg.249 and 6666666.59017.peg.214 and 6666666.59017.peg.2977 and 6666666.59017.peg.1889 and (6666666.59017.peg.3078 or 6666666.59017.peg.3079) and 6666666.59017.peg.200 and 6666666.59017.peg.3173 and 6666666.59017.peg.3077 and 6666666.59017.peg.2590 and 6666666.59017.peg.2970 and 6666666.59017.peg.880 and 6666666.59017.peg.881 and (6666666.59017.peg.568 or 6666666.59017.peg.523 or 6666666.59017.peg.1008) and (6666666.59017.peg.3133 or 6666666.59017.peg.94) and 6666666.59017.peg.219 and 6666666.59017.peg.196 and 6666666.59017.peg.2305 and 6666666.59017.peg.7 and 6666666.59017.peg.204 and 6666666.59017.peg.205 and 6666666.59017.peg.963 and 6666666.59017.peg.187 and 6666666.59017.peg.895 and 6666666.59017.peg.201 and 6666666.59017.peg.206 and 6666666.59017.peg.210 and 6666666.59017.peg.701 and 6666666.59017.peg.213 and 6666666.59017.peg.1890 and 6666666.59017.peg.1328 and 6666666.59017.peg.41 and 6666666.59017.peg.2796 and 6666666.59017.peg.699 and 6666666.59017.peg.2591 and (6666666.59017.peg.3050 or 6666666.59017.peg.208 or 6666666.59017.peg.567) and 6666666.59017.peg.2923 and 6666666.59017.peg.195 and 6666666.59017.peg.202 and 6666666.59017.peg.2339 and 6666666.59017.peg.2304 and 6666666.59017.peg.2928 and 6666666.59017.peg.11 and 6666666.59017.peg.2589 and 6666666.59017.peg.2365 and 6666666.59017.peg.194 and 6666666.59017.peg.1826 and 6666666.59017.peg.218 and (6666666.59017.peg.570 or 6666666.59017.peg.3051 or 6666666.59017.peg.2724 or 6666666.59017.peg.2603) and 6666666.59017.peg.1631 and 6666666.59017.peg.222 and 6666666.59017.peg.932 | -
rtranscription: RNA transcription | => RNA transcription | cytosol | - | 6666666.59017.peg.1499 and 6666666.59017.peg.1466 and 6666666.59017.peg.3172 and 6666666.59017.peg.1147 and 6666666.59017.peg.221 and 6666666.59017.peg.1827 and 6666666.59017.peg.1146 and 6666666.59017.peg.3084 and 6666666.59017.peg.2953 and 6666666.59017.peg.3085 and 6666666.59017.peg.1219 | -
Boundary reactions, cytosol, leaves the system: 2-(Hydroxymethyl)phenol; 5-deoxyribose; 5-Methylthio-D-ribose; Hydroquinone; cardiolipin (tetraoctadecanoyl, n-C18:0); cardiolipin (14-methyl-hexadecanoyl, anteiso-C17); cardiolipin (15-methyl-hexadecanoyl, iso-C17); 5-Deoxyadenosine; Ubiquinol-8.
Boundary reactions, cytosol, both ways: 4,5-dihydroxy-2,3-pentanedione; Produced biomass; Peptidoglycan polymer (n-1 subunits); Ubiquinone-8.
Boundary reactions, extracellular space, both ways: 1,2-Diacyl-sn-glycerol (dioctadecanoyl, n-C18:0); 2-Oxobutanoate; 4-hydroxybenzoate; chenodeoxycholate; acetate; acetaldehyde; N-acetyl-D-glucosamine; (R)-Acetoin; Adenine; Adenosylcobalamin; D-alanine; L-alanine; L-alanyl-L-aspartate; L-alanyl-L-glutamine; L-alanyl-L-glutamate; L-alanylglycine; L-alanyl-L-histidine; L-alanyl-L-leucine; L-alanyl-L-threonine; Allantoin; L-arabinose; Arbutin; L-argininium(1+); Arsenobetaine; L-asparagine; L-aspartate(1-); Biotin; calcium(2+); Cob(I)alamin; Cob(II)alamin; Cadmium; cellobiose; L-cysteinylglycine; Choline; Cholate; Choline sulfate; N,N-diacetylchitobiose; Citrate; Chloride; carbon dioxide; Co2+; L-Carnitine; cytosine; crotonobetaine; Cu2+; L-cysteine; laurate; glycochenodeoxycholate; 2-deoxy-D-ribose; etha; ethanol; Fe2+; Fe3+; Ferrichrome; Folate; Formate; D-Fructose; D-Galactose; galactitol; D-Glucosamine; gamma-butyrobetaine; glycocholate; D-glucose; D-gluconate; L-glutamine; L-glutamate(1-); Glycine; Glycyl-L-asparagine; Glycyl-L-aspartate; glycine betaine; Glycerol; Glycerol 3-phosphate; Gly-Cys; Glycyl-L-glutamine; Glycyl-L-glutamate; Glycylleucine; Glycyl-L-methionine; Glycylphenylalanine; Glycylproline; Glycyl-L-tyrosine; proton; Water; Hexadecanoate (n-C16:0); Hg2+; L-histidine; Hypoxanthine; L-isoleucine; potassium; Kestose (2 fru, 1 glc inulin-type fructo-oligosaccharide); Kestopentaose (4 fru, 1 glc inulin-type fructo-oligosaccharide); Kestotetraose (3 fru, 1 glc inulin-type fructo-oligosaccharide); (R)-lactate; (S)-lactate; Lactose; L-leucine; L-lysinium(1+); (S)-malate(2-); Maltose; Maltohexaose; maltotriose; D-Mannose; D-Methionine; L-methionine; L-methionyl-L-alanine; L-methionine-R-sulfoxide; L-Methionine Sulfoxide; magnesium; Mn2+; D-Mannitol; Sodium; Nicotinate; Ammonium; NMN; Nitrite; O2; octadecanoate (n-C18:0); Ornithine; Lead; L-phenylalanine; hydrogenphosphate; Diphosphate; L-proline; Putrescine; Pyridoxal; pyruvate; Ubiquinone-8; D-ribose; Riboflavin; Salicin; D-glucitol; D-serine; L-serine; Siroheme; sulfate; Spermidine; Succinate; Sucrose; Taurine; taurocholate; taurochenodeoxycholate; Thiamin; L-threonine; Trehalose; L-tryptophan; tetradecanoate (n-C14:0); L-tyrosine; uracil; L-valine; Xanthine; Zinc.